M_tuberculosis_iNJ661m (ankueken/network_reduction_by_balanced_complexes): Purine and Pyrimidine Biosynthesis
Organism: an organism or community that the file does not name
30 reactions.
The model file names no subsystems; reactions are grouped by the subsystem or pathway that their identifiers have in BiGG, VMH, KEGG or MetaCyc, so a group may be only a fragment of its pathway.

1. Aspartate carbamoyltransferase (ASPCT), EC 2.1.3.2
   L-Aspartate + Carbamoyl phosphate => N-Carbamoyl-L-aspartate + H+ + Phosphate  (cytosol)

2. Dihydroorotase (DHORTS_b), EC 3.5.2.3
   N-Carbamoyl-L-aspartate + H+ => dhor_S + H2O  (cytosol)

3. Dihydoorotic acid dehydrogenase (quinone8) (DHORD2)
   dhor_S + Ubiquinone-8 => Orotate C5H3N2O4 + Ubiquinol-8  (cytosol)

4. Orotate phosphoribosyltransferase (ORPT_b), EC 2.4.2.10
   Orotate C5H3N2O4 + 5-Phospho-alpha-D-ribose 1-diphosphate => Orotidine 5'-phosphate + Diphosphate  (cytosol)

5. Orotidine-5'-phosphate decarboxylase (OMPDC), EC 4.1.1.23
   H+ + Orotidine 5'-phosphate => CO2 + UMP C9H11N2O9P  (cytosol)

6. Orotate phosphoribosyltransferase (ORPT_f), EC 2.4.2.10
   Orotidine 5'-phosphate + Diphosphate => Orotate C5H3N2O4 + 5-Phospho-alpha-D-ribose 1-diphosphate  (cytosol)

7. Glutamine phosphoribosyldiphosphate amidotransferase (GLUPRT), EC 2.4.2.14
   L-Glutamine + H2O + 5-Phospho-alpha-D-ribose 1-diphosphate => L-Glutamate + Diphosphate + 5-Phospho-beta-D-ribosylamine  (cytosol)

8. Phosphoribosylglycinamide synthase (PRAGSr_f), EC 6.3.4.13
   ATP C10H12N5O13P3 + Glycine + 5-Phospho-beta-D-ribosylamine => ADP C10H12N5O10P2 + N1-(5-Phospho-D-ribosyl)glycinamide + H+ + Phosphate  (cytosol)

9. Phosphoribosylglycinamide formyltransferase (GARFT_f), EC 2.1.2.2
   10-Formyltetrahydrofolate + N1-(5-Phospho-D-ribosyl)glycinamide => N2-Formyl-N1-(5-phospho-D-ribosyl)glycinamide + H+ + 5,6,7,8-Tetrahydrofolate  (cytosol)

10. Phosphoribosylformylglycinamidine synthase (PRFGS), EC 6.3.5.3
   ATP C10H12N5O13P3 + N2-Formyl-N1-(5-phospho-D-ribosyl)glycinamide + L-Glutamine + H2O => ADP C10H12N5O10P2 + 2-(Formamido)-N1-(5-phospho-D-ribosyl)acetamidine + L-Glutamate + H+ + Phosphate  (cytosol)

11. Phosphoribosylaminoimidazole synthase (PRAIS), EC 6.3.3.1
   ATP C10H12N5O13P3 + 2-(Formamido)-N1-(5-phospho-D-ribosyl)acetamidine => ADP C10H12N5O10P2 + 5-amino-1-(5-phospho-D-ribosyl)imidazole + 2 H+ + Phosphate  (cytosol)

12. Phosphoribosylaminoimidazole carboxylase (AIRC2), EC 6.3.4.18
   5-amino-1-(5-phospho-D-ribosyl)imidazole + ATP C10H12N5O13P3 + Bicarbonate => 5-phosphoribosyl-5-carboxyaminoimidazole + ADP C10H12N5O10P2 + H+ + Phosphate  (cytosol)

13. Phosphoribosylaminoimidazole carboxylase (mutase rxn) (AIRC3_b), EC 5.4.99.18
   5-phosphoribosyl-5-carboxyaminoimidazole => 5-amino-1-(5-phospho-D-ribosyl)imidazole-4-carboxylate  (cytosol)

14. Phosphoribosylaminoimidazole carboxylase (mutase rxn) (AIRC3_f), EC 5.4.99.18
   5-amino-1-(5-phospho-D-ribosyl)imidazole-4-carboxylate => 5-phosphoribosyl-5-carboxyaminoimidazole  (cytosol)

15. Phosphoribosylglycinamide formyltransferase (GARFT_b), EC 2.1.2.2
   N2-Formyl-N1-(5-phospho-D-ribosyl)glycinamide + H+ + 5,6,7,8-Tetrahydrofolate => 10-Formyltetrahydrofolate + N1-(5-Phospho-D-ribosyl)glycinamide  (cytosol)

16. Phosphoribosylaminoimidazolecarboxamide formyltransferase (AICART_f), EC 2.1.2.3
   10-Formyltetrahydrofolate + 5-Amino-1-(5-Phospho-D-ribosyl)imidazole-4-carboxamide => 5-Formamido-1-(5-phospho-D-ribosyl)imidazole-4-carboxamide + 5,6,7,8-Tetrahydrofolate  (cytosol)

17. Phosphoribosylaminoimidazolecarboxamide formyltransferase (AICART_b), EC 2.1.2.3
   5-Formamido-1-(5-phospho-D-ribosyl)imidazole-4-carboxamide + 5,6,7,8-Tetrahydrofolate => 10-Formyltetrahydrofolate + 5-Amino-1-(5-Phospho-D-ribosyl)imidazole-4-carboxamide  (cytosol)

18. Adenylosuccinate lyase (ADSL2r_b), EC 4.3.2.2
   5-Amino-1-(5-Phospho-D-ribosyl)imidazole-4-carboxamide + Fumarate => (S)-2-[5-Amino-1-(5-phospho-D-ribosyl)imidazole-4-carboxamido]succinate  (cytosol)

19. Adenylosuccinate lyase (ADSL2r_f), EC 4.3.2.2
   (S)-2-[5-Amino-1-(5-phospho-D-ribosyl)imidazole-4-carboxamido]succinate => 5-Amino-1-(5-Phospho-D-ribosyl)imidazole-4-carboxamide + Fumarate  (cytosol)

20. Adenylsuccinate lyase (ADSL1r_b), EC 4.3.2.2
   AMP C10H12N5O7P + Fumarate => N6-(1,2-Dicarboxyethyl)-AMP  (cytosol)

21. Adenylsuccinate lyase (ADSL1r_f), EC 4.3.2.2
   N6-(1,2-Dicarboxyethyl)-AMP => AMP C10H12N5O7P + Fumarate  (cytosol)

22. IMP cyclohydrolase (IMPC_b), EC 2.1.2.3, 3.5.4.10
   5-Formamido-1-(5-phospho-D-ribosyl)imidazole-4-carboxamide => H2O + IMP C10H11N4O8P  (cytosol)

23. Adenylosuccinate synthase (ADSS), EC 6.3.4.4
   L-Aspartate + GTP C10H12N5O14P3 + IMP C10H11N4O8P => N6-(1,2-Dicarboxyethyl)-AMP + GDP C10H12N5O11P2 + 2 H+ + Phosphate  (cytosol)

24. IMP cyclohydrolase (IMPC_f), EC 2.1.2.3, 3.5.4.10
   H2O + IMP C10H11N4O8P => 5-Formamido-1-(5-phospho-D-ribosyl)imidazole-4-carboxamide  (cytosol)

25. IMP dehydrogenase (IMPD), EC 1.1.1.205
   H2O + IMP C10H11N4O8P + NAD+ => H+ + NADH + Xanthosine 5'-phosphate  (cytosol)

26. GMP synthase (GMPS2), EC 6.3.5.2
   ATP C10H12N5O13P3 + L-Glutamine + H2O + Xanthosine 5'-phosphate => AMP C10H12N5O7P + L-Glutamate + GMP C10H12N5O8P + 2 H+ + Diphosphate  (cytosol)

27. Phosphoribosylglycinamide synthase (PRAGSr_b), EC 6.3.4.13
   ADP C10H12N5O10P2 + N1-(5-Phospho-D-ribosyl)glycinamide + H+ + Phosphate => ATP C10H12N5O13P3 + Glycine + 5-Phospho-beta-D-ribosylamine  (cytosol)

28. Dihydroorotic acid (menaquinone-8) (DHORD5)
   dhor_S + Menaquinone 8 => Menaquinol 8 + Orotate C5H3N2O4  (cytosol)

29. Dihydroorotase (DHORTS_f), EC 3.5.2.3
   dhor_S + H2O => N-Carbamoyl-L-aspartate + H+  (cytosol)

30. CTP synthase (glutamine) (CTPS2), EC 6.3.4.2
   ATP C10H12N5O13P3 + L-Glutamine + H2O + UTP C9H11N2O15P3 => ADP C10H12N5O10P2 + CTP C9H12N3O14P3 + L-Glutamate + 2 H+ + Phosphate  (cytosol)